Carbon fixation in photosynthetic organisms - Staphylococcus aureus USA300-ISMMS1 (MRSA)
KEGG pathway saui00710
Organism: Staphylococcus aureus USA300-ISMMS1 (MRSA) (Prokaryotes > Bacteria > Bacilli > Staphylococcus)
Genes are placed on KEGG's reference pathway by orthology. The organism may not use every step.
Class: Metabolism > Energy metabolism

Reductive pentose phosphate cycle (Calvin cycle) (module M00165, partly present):
(1) CO2 + D-Ribulose 1,5-bisphosphate => 3-Phospho-D-glycerate. Reaction R00024. No gene is listed for this step.
(2) 3-Phospho-D-glycerate => 3-Phospho-D-glyceroyl phosphate. ATP + 3-Phospho-D-glycerate <=> ADP + 3-Phospho-D-glyceroyl phosphate (R01512, EC 2.7.2.3). Catalysed by phosphoglycerate kinase: AZ30_04020.
(3) 3-Phospho-D-glyceroyl phosphate => D-Glyceraldehyde 3-phosphate. D-Glyceraldehyde 3-phosphate + Orthophosphate + NAD+ <=> 3-Phospho-D-glyceroyl phosphate + NADH + H+ (R01061, EC 1.2.1.12, 1.2.1.59). Catalysed by glyceraldehyde 3-phosphate dehydrogenase (phosphorylating): gapA (AZ30_04015); glyceraldehyde-3-phosphate dehydrogenase (NAD(P)+) (phosphorylating): gapA (AZ30_08540). Alternatively: D-Glyceraldehyde 3-phosphate + Orthophosphate + NADP+ <=> 3-Phospho-D-glyceroyl phosphate + NADPH + H+ (R01063, EC 1.2.1.59). Catalysed by glyceraldehyde-3-phosphate dehydrogenase (NAD(P)+) (phosphorylating): gapA.
(4) D-Glyceraldehyde 3-phosphate <=> Glycerone phosphate (R01015, EC 5.3.1.1). Catalysed by triosephosphate isomerase (TIM): tpiA (AZ30_04025).
(5) D-Glyceraldehyde 3-phosphate + Glycerone phosphate => D-Fructose 1,6-bisphosphate. D-Fructose 1,6-bisphosphate <=> Glycerone phosphate + D-Glyceraldehyde 3-phosphate (R01068, EC 4.1.2.13). Catalysed by fructose-bisphosphate aldolase, class I: AZ30_13635; fructose-bisphosphate aldolase, class II: AZ30_11220.
(6) D-Fructose 1,6-bisphosphate => D-Fructose 6-phosphate. D-Fructose 1,6-bisphosphate + H2O <=> D-Fructose 6-phosphate + Orthophosphate (R00762, EC 3.1.3.11). Catalysed by fructose-1,6-bisphosphatase III: AZ30_13190.
(7) D-Fructose 6-phosphate + D-Glyceraldehyde 3-phosphate <=> D-Erythrose 4-phosphate + D-Xylulose 5-phosphate (R01067, EC 2.2.1.1). Catalysed by transketolase: AZ30_06535.
(8) D-Erythrose 4-phosphate + Glycerone phosphate => Sedoheptulose 1,7-bisphosphate. Sedoheptulose 1,7-bisphosphate <=> Glycerone phosphate + D-Erythrose 4-phosphate (R01829, EC 4.1.2.13). Catalysed by fructose-bisphosphate aldolase, class I: AZ30_13635; fructose-bisphosphate aldolase, class II: AZ30_11220.
(9) From the product of step 7: D-Erythrose 4-phosphate + D-Fructose 6-phosphate => Sedoheptulose 7-phosphate + D-Glyceraldehyde 3-phosphate. Sedoheptulose 7-phosphate + D-Glyceraldehyde 3-phosphate <=> D-Erythrose 4-phosphate + D-Fructose 6-phosphate (R08575, EC 2.2.1.2). Catalysed by transaldolase: AZ30_09015.
(10) From the product of step 8: Sedoheptulose 1,7-bisphosphate => Sedoheptulose 7-phosphate. Reaction R01845. No gene is listed for this step.
(11) Sedoheptulose 7-phosphate + D-Glyceraldehyde 3-phosphate <=> D-Ribose 5-phosphate + D-Xylulose 5-phosphate (R01641, EC 2.2.1.1). Catalysed by transketolase: AZ30_06535.
(12) D-Ribose 5-phosphate <=> D-Ribulose 5-phosphate (R01056, EC 5.3.1.6). Catalysed by ribose 5-phosphate isomerase A: AZ30_12305.
(13) From the product of step 11: D-Xylulose 5-phosphate => D-Ribulose 5-phosphate. D-Ribulose 5-phosphate <=> D-Xylulose 5-phosphate (R01529, EC 5.1.3.1). Catalysed by ribulose-phosphate 3-epimerase: AZ30_05870.
(14) D-Ribulose 5-phosphate => D-Ribulose 1,5-bisphosphate. Reaction R01523. No gene is listed for this step.

Further reactions:
  Oxaloacetate => Phosphoenolpyruvate. ATP + Oxaloacetate <=> ADP + Phosphoenolpyruvate + CO2 (R00341, EC 4.1.1.49). Catalysed by phosphoenolpyruvate carboxykinase (ATP): AZ30_09055.
